A KEGG organism pathway
Organism: Salmonella enterica subsp. enterica serovar Heidelberg 41578 (Prokaryotes > Bacteria > Enterobacteria > Salmonella)
Genes are placed on KEGG's reference pathway by orthology. The organism may not use every step.

Reaction sequence 1
1. Acetyl-CoA + Oxaloacetate <=> Citrate. Citrate + CoA <=> Acetyl-CoA + H2O + Oxaloacetate (R00351, EC 2.3.3.1, 2.3.3.5). Catalysed by citrate synthase: gltA (SEEH1578_13055); 2-methylcitrate synthase: SEEH1578_11265.
2. Citrate <=> cis-Aconitate. Citrate <=> cis-Aconitate + H2O (R01325, EC 4.2.1.3). Catalysed by aconitate hydratase: SEEH1578_17825; aconitate hydratase 2 / 2-methylisocitrate dehydratase: SEEH1578_09830.
3. cis-Aconitate <=> Isocitrate. Isocitrate <=> cis-Aconitate + H2O (R01900, EC 4.2.1.3). Catalysed by aconitate hydratase: SEEH1578_17825; aconitate hydratase 2 / 2-methylisocitrate dehydratase: SEEH1578_09830.
4. Isocitrate => Glyoxylate. Isocitrate <=> Succinate + Glyoxylate (R00479, EC 4.1.3.1). Catalysed by isocitrate/methylisocitrate lyase: SEEH1578_07080.
5. Acetyl-CoA + Glyoxylate <=> (S)-Malate. (S)-Malate + CoA <=> Acetyl-CoA + H2O + Glyoxylate (R00472, EC 2.3.3.9). Catalysed by malate synthase: SEEH1578_07075.
6. (S)-Malate <=> Oxaloacetate. (S)-Malate + NAD+ <=> Oxaloacetate + NADH + H+ (R00342, EC 1.1.1.37). Catalysed by malate dehydrogenase: SEEH1578_02895.

Further reactions
Acetyl-CoA => Acetoacetyl-CoA. 2 Acetyl-CoA <=> CoA + Acetoacetyl-CoA (R00238, EC 2.3.1.9). Catalysed by acetyl-CoA C-acetyltransferase: SEEH1578_01150.
2-Phosphoglycolate => Glycolate. 2-Phosphoglycolate + H2O <=> Glycolate + Orthophosphate (R01334, EC 3.1.3.18). Catalysed by phosphoglycolate phosphatase: SEEH1578_03490.
Hydrogen peroxide => Oxygen. 2 Hydrogen peroxide <=> Oxygen + 2 H2O (R00009, EC 1.11.1.6). Catalysed by catalase: katE (SEEH1578_15820).
Glycine => L-Serine. 5,10-Methylenetetrahydrofolate + Glycine + H2O <=> Tetrahydrofolate + L-Serine (R00945, EC 2.1.2.1). Catalysed by glycine hydroxymethyltransferase: glyA (SEEH1578_22095).
Hydroxypyruvate => D-Glycerate. D-Glycerate + NAD+ <=> Hydroxypyruvate + NADH + H+ (R01388, EC 1.1.1.81). Catalysed by glyoxylate/hydroxypyruvate/2-ketogluconate reductase: SEEH1578_04315; glyoxylate/hydroxypyruvate reductase: ghrA (SEEH1578_14905).
Hydroxypyruvate => D-Glycerate. D-Glycerate + NADP+ <=> Hydroxypyruvate + NADPH + H+ (R01392, EC 1.1.1.79, 1.1.1.81). Catalysed by glyoxylate/hydroxypyruvate/2-ketogluconate reductase: SEEH1578_04315; glyoxylate/hydroxypyruvate reductase: ghrA.
Glycine => Ammonia. Glycine + Tetrahydrofolate + NAD+ <=> 5,10-Methylenetetrahydrofolate + Ammonia + CO2 + NADH + H+ (R01221, EC 1.4.1.27). Catalysed by glycine cleavage system P protein (glycine dehydrogenase): SEEH1578_01385; dihydrolipoyl dehydrogenase: SEEH1578_09810; glycine cleavage system T protein (aminomethyltransferase): gcvT (SEEH1578_01395); glycine cleavage system H protein: SEEH1578_01390.
Glyoxylate => 2-Hydroxy-3-oxopropanoate. 2 Glyoxylate <=> 2-Hydroxy-3-oxopropanoate + CO2 (R00013, EC 4.1.1.47). Catalysed by tartronate-semialdehyde synthase: SEEH1578_12025.
Formate <=> CO2. Formate + NAD+ <=> H+ + CO2 + NADH (R00519, EC 1.17.1.9). Catalysed by formate dehydrogenase major subunit: SEEH1578_06215, SEEH1578_06220; formate dehydrogenase iron-sulfur subunit: SEEH1578_06210; formate dehydrogenase subunit gamma: SEEH1578_06205.
Glycolate <=> Glyoxylate. Glycolate + NADP+ <=> Glyoxylate + NADPH + H+ (R00465, EC 1.1.1.79). Catalysed by glyoxylate/hydroxypyruvate/2-ketogluconate reductase: SEEH1578_04315; glyoxylate/hydroxypyruvate reductase: ghrA.
L-Glutamate => L-Glutamine. ATP + L-Glutamate + Ammonia <=> ADP + Orthophosphate + L-Glutamine (R00253, EC 6.3.1.2). Catalysed by glutamine synthetase: glnA (SEEH1578_06085).
Hydroxypyruvate <=> 2-Hydroxy-3-oxopropanoate (R01394, EC 5.3.1.22). Catalysed by hydroxypyruvate isomerase: SEEH1578_12030.
D-Glycerate <=> 2-Hydroxy-3-oxopropanoate. D-Glycerate + NAD+ <=> 2-Hydroxy-3-oxopropanoate + NADH + H+ (R01745, EC 1.1.1.60). Catalysed by 2-hydroxy-3-oxopropionate reductase: garR (SEEH1578_02385), SEEH1578_12035.
D-Glycerate <=> 2-Hydroxy-3-oxopropanoate. D-Glycerate + NADP+ <=> 2-Hydroxy-3-oxopropanoate + NADPH + H+ (R01747, EC 1.1.1.60). Catalysed by 2-hydroxy-3-oxopropionate reductase: garR, SEEH1578_12035.
D-Glycerate => 2-Phospho-D-glycerate. D-Glycerate + ATP <=> 2-Phospho-D-glycerate + ADP (R08572, EC 2.7.1.165). Catalysed by glycerate 2-kinase: SEEH1578_00855, SEEH1578_02380, SEEH1578_12060.
Acetate => Acetyl-CoA. ATP + Acetate + CoA <=> AMP + Diphosphate + Acetyl-CoA (R00235, EC 6.2.1.1). Catalysed by acetyl-CoA synthetase: SEEH1578_07545.
(R,R)-Tartaric acid <=> Oxaloacetate. (R,R)-Tartaric acid <=> Oxaloacetate + H2O (R00339, EC 4.2.1.32). Catalysed by L(+)-tartrate dehydratase alpha subunit: SEEH1578_02875; L(+)-tartrate dehydratase beta subunit: SEEH1578_02870.
4-Hydroxy-2-oxoglutarate <=> Pyruvate + Glyoxylate (R00470, EC 4.1.3.42). Catalysed by 2-dehydro-3-deoxyphosphogluconate aldolase / (4S)-4-hydroxy-2-oxoglutarate aldolase: SEEH1578_18730.
N-Formylderivatives => Formate. 10-Formyltetrahydrofolate + H2O <=> Formate + Tetrahydrofolate (R00944, EC 3.5.1.10). Catalysed by formyltetrahydrofolate deformylase: purU (SEEH1578_18045).
Ethylene glycol <=> Glycolaldehyde. Ethylene glycol + NAD+ <=> Glycolaldehyde + NADH + H+ (R01781, EC 1.1.1.77). Catalysed by lactaldehyde reductase: SEEH1578_00920.

Compounds on the reference map, across all species
Oxygen; CO2; Ammonia; Pyruvate; Acetyl-CoA; L-Glutamate; 2-Oxoglutarate; Hydrogen peroxide; Acetate; Oxaloacetate; Glycine; Succinate; Glyoxylate; Formate; L-Glutamine; L-Serine; Succinyl-CoA; Propanoyl-CoA; Glycerone phosphate; Butanoyl-CoA; (S)-Malate; Citrate; Glycolate; Hydroxypyruvate; 3-Phospho-D-glycerate; Oxalate; D-Glycerate; Glycolaldehyde; Isocitrate; Oxalyl-CoA; Acetoacetyl-CoA; cis-Aconitate; meso-Tartaric acid; 2-Phospho-D-glycerate; (S)-Methylmalonyl-CoA; Formyl-CoA; Crotonoyl-CoA; Pentanoyl-CoA; (R,R)-Tartaric acid; Dihydroxyfumarate; 2-Phosphoglycolate; 4-Hydroxy-2-oxoglutarate; 2-Hydroxy-3-oxopropanoate; D-Ribulose 1,5-bisphosphate; (R)-Methylmalonyl-CoA; Ethylene glycol; Mesaconate; 3-Ethylmalate; 3-Oxalomalate; 3-Propylmalate; Formyl phosphate; 2-Hydroxy-3-oxoadipate; 2-Hydroxy-3-oxosuccinate; trans-2,3-Epoxysuccinate; (R)-3-Hydroxybutanoyl-CoA; L-threo-3-Methylaspartate; L-Malyl-CoA; L-erythro-3-Methylmalyl-CoA; 2-Methylfumaryl-CoA; N-Formylderivatives; (2S)-Ethylmalonyl-CoA; (2S)-Methylsuccinyl-CoA; (2R)-Ethylmalonyl-CoA; D-Ribulose 1-phosphate

Name of this pathway: Glyoxylate and dicarboxylate metabolism - Salmonella enterica subsp. enterica serovar Heidelberg 41578
KEGG pathway seeh00630
Class: Metabolism > Carbohydrate metabolism

Modules complete in this genome
Glyoxylate cycle (M00012)
Glycine cleavage system (M00621)

Related pathways
Glycolysis / Gluconeogenesis; Citrate cycle (TCA cycle); Pentose phosphate pathway; Ascorbate and aldarate metabolism; Fatty acid degradation; Purine metabolism; Alanine, aspartate and glutamate metabolism; Glycine, serine and threonine metabolism; Pyruvate metabolism; Carbon fixation by Calvin cycle; Vitamin B6 metabolism; Nitrogen metabolism
